One subsystem of AGORA2 Providencia alcalifaciens DSM 30120, a genome-scale metabolic model of Providencia alcalifaciens DSM 30120, version 2.01: 4 reactions and 3 genes.
Reactions are grouped by the subsystem they have in other AGORA2 strains.

reaction | equation | compartment | EC | gene rule | PMID
D-Fructose 1-Phosphate D-Glyceraldehyde-3-Phosphate-Lyase | D-Fructose 1-phosphate <=> Dihydroxyacetone phosphate + D-Glyceraldehyde | cytoplasm | 4.1.2.13 | 520999.6.peg.253 | -
Hexokinase (D-Mannose:ATP) | ATP + D-Mannose => ADP + proton + D-Mannose 6-phosphate | cytoplasm | 2.7.1.1, 2.7.1.7 | - | -
Mannose-6-Phosphate Isomerase | D-Mannose 6-phosphate <=> D-Fructose 6-phosphate | cytoplasm | 5.3.1.8 | 520999.6.peg.2608 | -
Hexokinase (D-Fructose:ATP) | ATP + D-Fructose => ADP + D-Fructose 6-phosphate + proton | cytoplasm | 2.7.1.1, 2.7.1.4 | 520999.6.peg.1421 | -

Subsystem: Fructose and mannose metabolism